Pathway: O-Antigen nucleotide sugar biosynthesis - Bdellovibrio sp. KM01
KEGG pathway bdk00541
Organism: Bdellovibrio sp. KM01 (Prokaryotes > Bacteria > Bdellovibrionota > Bdellovibrio)
Derived from the reference map by orthology, which does not show that the pathway is active here.
Class: Metabolism > Glycan biosynthesis and metabolism

dTDP-L-Rha biosynthesis, Glc-1P => dTDP-L-Rha (module M00793, partly present)
(1) D-Glucose 1-phosphate => dTDP-glucose. dTTP + D-Glucose 1-phosphate <=> Diphosphate + dTDP-glucose (R02328, EC 2.7.7.24). Catalysed by glucose-1-phosphate thymidylyltransferase: rfbA (HW988_08545).
(2) dTDP-glucose => dTDP-4-oxo-6-deoxy-D-glucose. dTDP-glucose <=> dTDP-4-oxo-6-deoxy-D-glucose + H2O (R06513, EC 4.2.1.46). Catalysed by dTDP-glucose 4,6-dehydratase: rfbB (HW988_08540).
(3) dTDP-4-oxo-6-deoxy-D-glucose => dTDP-4-dehydro-beta-L-rhamnose. Reaction R06514. No gene is listed for this step.
(4) dTDP-4-dehydro-beta-L-rhamnose => dTDP-L-rhamnose. dTDP-L-rhamnose + NADP+ <=> dTDP-4-dehydro-beta-L-rhamnose + NADPH + H+ (R02777, EC 1.1.1.133). Catalysed by dTDP-4-dehydrorhamnose reductase: HW988_08675.

Further reactions
* CDP-glucose => CDP-4-dehydro-6-deoxy-D-glucose. CDP-glucose <=> CDP-4-dehydro-6-deoxy-D-glucose + H2O (R02426, EC 4.2.1.45). Catalysed by CDP-glucose 4,6-dehydratase: HW988_08510.
* UDP-2-acetamido-2-deoxy-alpha-D-ribo-hex-3-uluronate => UDP-2-acetamido-3-amino-2,3-dideoxy-alpha-D-glucuronate. UDP-2-acetamido-2-deoxy-alpha-D-ribo-hex-3-uluronate + L-Glutamate <=> UDP-2-acetamido-3-amino-2,3-dideoxy-alpha-D-glucuronate + 2-Oxoglutarate (R10141, EC 2.6.1.98). Catalysed by UDP-2-acetamido-2-deoxy-ribo-hexuluronate aminotransferase: HW988_04335.
* UDP-2-acetamido-2,6-dideoxy-beta-L-talose <=> UDP-N-acetyl-beta-L-fucosamine (R10676, EC 5.1.3.28). Catalysed by UDP-N-acetyl-L-fucosamine synthase: wecB (HW988_08685).
* dTDP-4-oxo-6-deoxy-D-glucose => dTDP-4-amino-4,6-dideoxy-D-galactose. dTDP-4-amino-4,6-dideoxy-D-galactose + 2-Oxoglutarate <=> dTDP-4-oxo-6-deoxy-D-glucose + L-Glutamate (R04438, EC 2.6.1.59). Catalysed by dTDP-4-amino-4,6-dideoxygalactose transaminase: rffA (HW988_10275).
* GDP-4-dehydro-6-deoxy-D-mannose => GDP-L-fucose. GDP-L-fucose + NADP+ <=> GDP-4-dehydro-6-deoxy-D-mannose + NADPH + H+ (R05692, EC 1.1.1.271). Catalysed by GDP-L-fucose synthase: HW988_18070.
* UDP-N-acetyl-alpha-D-glucosamine <=> UDP-N-acetyl-D-mannosamine (R00420, EC 5.1.3.14). Catalysed by UDP-N-acetylglucosamine 2-epimerase (non-hydrolysing): wecB, wecB (HW988_17820).
* D-Glucose 1-phosphate <=> UDP-glucose. UTP + D-Glucose 1-phosphate <=> Diphosphate + UDP-glucose (R00289, EC 2.7.7.9). Catalysed by UTP--glucose-1-phosphate uridylyltransferase: galU (HW988_18440).
* N-Acetyl-alpha-D-glucosamine 1-phosphate => UDP-N-acetyl-alpha-D-glucosamine. UTP + N-Acetyl-alpha-D-glucosamine 1-phosphate <=> Diphosphate + UDP-N-acetyl-alpha-D-glucosamine (R00416, EC 2.7.7.23). Catalysed by bifunctional UDP-N-acetylglucosamine pyrophosphorylase / glucosamine-1-phosphate N-acetyltransferase: glmU (HW988_16865).

Other genes on the map
* HW988_08725: phosphomannomutase [K01840; EC 5.4.2.8]

Modules complete in this genome
* CMP-KDO biosynthesis, ribulose-5P => CMP-KDO (M00063)
